Cardiolipin Biosynthesis CL(20:5(5Z,8Z,11Z,14Z,17Z)/20:4(5Z,8Z,11Z,14Z)/20:5(5Z,8Z,11Z,14Z,17Z)/22:5(7Z,10Z,13Z,16Z,19Z)) (SMP0336689)

Organism: Mus musculus
Category: Metabolite Pathway / Metabolic

Summary
Cardiolipin (CL) is an important component of the inner mitochondrial membrane where it constitutes about 20% of the total lipid composition. It is essential for the optimal function of numerous enzymes that are involved in mitochondrial energy metabolism (Wikipedia). Cardiolipin biosynthesis occurs mainly in the mitochondria, but there also exists an alternative synthesis route for CDP-diacylglycerol that takes place in the endoplasmic reticulum. This second route may supplement this pathway. All membrane-localized enzymes are coloured dark green in the image. First, dihydroxyacetone phosphate (or glycerone phosphate) from glycolysis is used by the cytosolic enzyme glycerol-3-phosphate dehydrogenase [NAD(+)] to synthesize sn-glycerol 3-phosphate. Second, the mitochondrial outer membrane enzyme glycerol-3-phosphate acyltransferase esterifies an acyl-group to the sn-1 position of sn-glycerol 3-phosphate to form 1-acyl-sn-glycerol 3-phosphate (lysophosphatidic acid or LPA). Third, the enzyme 1-acyl-sn-glycerol-3-phosphate acyltransferase converts LPA into phosphatidic acid (PA or 1,2-diacyl-sn-glycerol 3-phosphate) by esterifying an acyl-group to the sn-2 position of the glycerol backbone. PA is then transferred to the inner mitochondrial membrane to continue cardiolipin synthesis. Fourth, magnesium-dependent phosphatidate cytidylyltransferase catalyzes the conversion of PA into CDP-diacylglycerol. Fifth, CDP-diacylglycerol--glycerol-3-phosphate 3-phosphatidyltransferase synthesizes phosphatidylglycerophosphate (PGP). Sixth, phosphatidylglycerophosphatase and protein-tyrosine phosphatase dephosphorylates PGP to form phosphatidylglycerol (PG). Last, cardiolipin synthase catalyzes the synthesis of cardiolipin by transferring a phosphatidyl group from a second CDP-diacylglycerol to PG. It requires a divalent metal cation cofactor.

Reactions among these elements
1. Dihydroxyacetone phosphate + NADH => Glycerol 3-phosphate + NAD; catalyst: Glycerol-3-phosphate dehydrogenase [NAD(+)], cytoplasmic (Gpd1)
2. Eicosapentaenoyl-CoA + Glycerol 3-phosphate => Coenzyme A + LysoPA(20:5(5Z,8Z,11Z,14Z,17Z)/0:0); catalyst: Glycerol-3-phosphate acyltransferase (Gpam)

Proteins
Glycerol-3-phosphate dehydrogenase [NAD(+)], cytoplasmic (Gpd1, P13707); Glycerol-3-phosphate dehydrogenase [NAD(+)], cytoplasmic (Gpd1, Q5DTS5); 1-Acyl-sn-glycerol-3-phosphate acyltransferase epsilon (Agpat5, Q9D1E8); 1-acyl-sn-glycerol-3-phosphate acyltransferase epsilon (Agpat5, Q8CGN6); Phosphatidate cytidylyltransferase 2 (Cds2, Q99L43); Phosphatidate cytidylyltransferase 2 (Cds2, Q6NSU1); CDP-diacylglycerol--glycerol-3-phosphate 3-phosphatidyltransferase, mitochondrial (Pgs1, Q8BHF7); CDP-diacylglycerol--glycerol-3-phosphate 3-phosphatidyltransferase, mitochondrial (Pgs1, Q8R4R7); Phosphatidylglycerophosphatase and protein-tyrosine phosphatase 1 (Ptpmt1, Q66GT5); Phosphatidylglycerophosphatase and protein-tyrosine phosphatase 1 (Ptpmt1, Q9D622); Glycerol-3-phosphate acyltransferase; Cardiolipin synthase

Genes in the diagram
Gpam, Crls1

Metabolites
Arachidonyl-CoA; Coenzyme A; Cytidine monophosphate; Cytidine triphosphate; Dihydroxyacetone phosphate; Eicosapentaenoyl-CoA; Glycerol 3-phosphate; Hydrogen Ion; LysoPA(20:5(5Z,8Z,11Z,14Z,17Z)/0:0); NAD; NADH; PA(20:5(5Z,8Z,11Z,14Z,17Z)/20:4(5Z,8Z,11Z,14Z)); PG(16:0/16:0); Phosphate; Pyrophosphate; Water

References
PMID 3027100, PMID 3755721, PMID 3015943, PMID 1721057, PMID 16682971, PMID 16141072